Brevundimonas-naejangsanensis (paromita98/RECONSTRUCTION-OF-GENOME-SCALE-METABOLIC-MODEL): C4 photosynthetic carbon assimilation cycle, PEPCK type
Organism: Brevundimonas naejangsanensis
12 reactions and 6 genes.

1. carbonate hydro-lyase (carbon-dioxide-forming) (rxn00102_c0), EC 4.2.1.1
   H+ + H2CO3 <-> H2O + CO2  (cytosol)
   Genes: NZ_CP032707_1_2889975_2888692 and NZ_CP032707_1_2895007_2894015 and NZ_CP032707_1_2900557_2899391

2. L-Alanine:2-oxoglutarate aminotransferase (rxn00191_c0), EC 2.6.1.2
   2-Oxoglutarate + L-Alanine <-> Pyruvate + L-Glutamate  (cytosol)

3. ATP:pyruvate,phosphate phosphotransferase (rxn00151_c0), EC 2.7.9.1
   Phosphate + Pyruvate + ATP -> PPi + 2 H+ + AMP + Phosphoenolpyruvate  (cytosol)
   Genes: NZ_CP032707_1_402463_399854

4. phosphate:oxaloacetate carboxy-lyase (adding phosphate;phosphoenolpyruvate-forming) (rxn00251_c0), EC 4.1.1.31
   H2O + CO2 + Phosphoenolpyruvate -> Phosphate + H+ + Oxaloacetate  (cytosol)
   Genes: NZ_CP032707_1_1219107_1216435

5. oxaloacetate carboxy-lyase (pyruvate-forming) (rxn00162_c0), EC 1.1.1.38
   H+ + Oxaloacetate -> CO2 + Pyruvate  (cytosol)

6. L-Aspartate:2-oxoglutarate aminotransferase (rxn00260_c0), EC 2.6.1.1
   2-Oxoglutarate + L-Aspartate <-> Oxaloacetate + L-Glutamate  (cytosol)
   Genes: NZ_CP032707_1_2413705_2412515

7. L-Phenylalanine:2-oxoglutarate aminotransferase (rxn00493_c0), EC 2.6.1.1, 2.6.1.57, 2.6.1.27
   2-Oxoglutarate + L-Phenylalanine <-> L-Glutamate + Phenylpyruvate  (cytosol)
   Genes: NZ_CP032707_1_2413705_2412515

8. L-Tyrosine:2-oxoglutarate aminotransferase (rxn00527_c0), EC 2.6.1.1
   2-Oxoglutarate + L-Tyrosine <-> L-Glutamate + p-hydroxyphenylpyruvate  (cytosol)
   Genes: NZ_CP032707_1_2413705_2412515

9. L-Cysteine:2-oxoglutarate aminotransferase (rxn00647_c0), EC 2.6.1.1
   2-Oxoglutarate + L-Cysteine <-> L-Glutamate + Mercaptopyruvate  (cytosol)
   Genes: NZ_CP032707_1_2413705_2412515

10. L-Cysteate:2-oxoglutarate aminotransferase (rxn01757_c0), EC 2.6.1.1
   2-Oxoglutarate + L-Cysteate <-> L-Glutamate + 3-Sulfopyruvate  (cytosol)
   Genes: NZ_CP032707_1_2413705_2412515

11. 3-Sulfino-L-alanine:2-oxoglutarate aminotransferase (rxn01906_c0), EC 2.6.1.1
   2-Oxoglutarate + 3-Sulfinoalanine <-> L-Glutamate + 3-Sulfinopyruvate  (cytosol)
   Genes: NZ_CP032707_1_2413705_2412515

12. L-erythro-4-Hydroxyglutamate:2-oxoglutarate aminotransferase (rxn15507_c0), EC 2.6.1.1
   2-Oxoglutarate + (2S,4R)-2-amino-4-hydroxypentanedioate <-> L-Glutamate + (2R)-2-hydroxy-4-oxopentanedioate  (cytosol)
   Genes: NZ_CP032707_1_2413705_2412515